AGORA2 Yersinia pseudotuberculosis B 6863: Biotin metabolism
Organism: Yersinia pseudotuberculosis B 6863
19 reactions and 11 genes.

- L-alanine + H+ + Pimeloyl-CoA ⇌ 8-Amino-7-oxononanoate + CO2 + CoA in the cytosol. 8-amino-7-oxononanoate synthase (EC 2.3.1.47), no gene assigned.
- 8-Amino-7-oxononanoate + S-Adenosyl-L-methionine ⇌ S-Adenosyl-4-methylthio-2-oxobutanoate + 7,8-Diaminononanoate in the cytosol. adenosylmethionine-8-amino-7-oxononanoate transaminase (EC 2.6.1.62), encoded by 1286086.3.130.peg.
- ATP + CO2 + 7,8-Diaminononanoate → ADP + Dethiobiotin + 3 H+ + phosphate in the cytosol. dethiobiotin synthase (EC 6.3.3.3), encoded by 1286086.3.125.peg.
- S-Adenosyl-L-methionine + Dethiobiotin + Sulfur → Biotin + 5-Deoxyadenosine + H+ + L-methionine in the cytosol. Biotin synthase (EC 2.8.1.6), encoded by 1286086.3.128.peg.
- Biotin amide + H2O ⇌ Biotin + Ammonium in the cytosol. Biotin-amide amidohydrolase, encoded by WP_002223919.1 or QZ04_RS05795.
- d-biotin d-sulfoxide + H+ + NADH → Biotin + H2O + NAD+ in the cytosol. Biotin sulfoxide reductase (EC 1.-.-.-), encoded by QZ04_RS01820.
- d-biotin d-sulfoxide + H+ + NADPH → Biotin + H2O + NADP+ in the cytosol. Biotin sulfoxide reductase (EC 1.-.-.-), encoded by QZ04_RS01820.
- Holocarboxylase (biotin covalent bound to Lys residue of apoC) + ATP + Bicarbonate → ADP + Carboxybiotin-carboxyl-carrier protein + H+ + phosphate in the cytosol. biotin-carboxyl-carrier-protein:carbon-dioxide ligase (ADP-forming), encoded by (QZ04_RS16330 and QZ04_RS00980 and unknown gene and QZ04_RS00975) or WP_038824948.1.
- Biocytin + H2O → Biotin + L-lysine in the cytosol. Biotinidase (Biotin) (EC 3.5.1.12), encoded by WP_002223919.1 or QZ04_RS05795.
- S-Adenosyl-L-methionine + Malonyl-CoA → S-Adenosyl-L-homocysteine + Malonyl-CoA methyl ester in the cytosol. Malonyl-CoA methyltransferase BioC (EC 2.1.1.197), no gene assigned.
- H+ + Malonyl-[acyl-carrier protein] + Malonyl-CoA methyl ester → 3-ketoglutaryl-ACP methyl ester + CO2 + CoA in the cytosol. Malonyl-CoA condensation catalyzed by FabH, no gene assigned.
- 3-ketoglutaryl-ACP methyl ester + H+ + NADPH → 3-hydroxyglutaryl-ACP methyl ester + NADP+ in the cytosol. 3-ketoacyl-ACP-reductase (FabG), no gene assigned.
- 3-hydroxyglutaryl-ACP methyl ester → Enoylglutaryl-ACP methyl ester + H2O in the cytosol. 3-hydroxyacyl-ACP-dehydratase (FabZ), no gene assigned.
- Enoylglutaryl-ACP methyl ester + H+ + NADPH → Glutaryl-ACP methyl ester + NADP+ in the cytosol. Enoyl-ACP-reductase (FabI), no gene assigned.
- Glutaryl-ACP methyl ester + H+ + Malonyl-[acyl-carrier protein] → 3-ketopimeloyl-ACP methyl ester + acyl carrier protein + CO2 in the cytosol. Glutaryl-ACP condensation catalyzed by FabB or FabF, no gene assigned.
- 3-ketopimeloyl-ACP methyl ester + H+ + NADPH → 3-hydroxypimeloyl-ACP methyl ester + NADP+ in the cytosol. 3-ketoacyl-ACP-reductase (FabG), no gene assigned.
- 3-hydroxypimeloyl-ACP methyl ester → Enoylpimeloyl-ACP methyl ester + H2O in the cytosol. 3-hydroxyacyl-ACP-dehydratase (FabZ), no gene assigned.
- Enoylpimeloyl-ACP methyl ester + H+ + NADPH → NADP+ + Pimeloyl-ACP methyl ester in the cytosol. Enoyl-ACP-reductase (FabI), no gene assigned.
- H2O + Pimeloyl-ACP methyl ester → H+ + methanol + Pimeloyl-ACP in the cytosol. Cleavage of ester from pimeloyl-ACP methyl ester (BioH) (EC 3.1.1.85), encoded by 1286086.3.3461_4.peg.

Genes: 1286086.3.130.peg, WP_002223919.1, QZ04_RS05795, QZ04_RS01820, QZ04_RS16330, QZ04_RS00980, QZ04_RS00975, WP_038824948.1, 1286086.3.128.peg, 1286086.3.125.peg, 1286086.3.3461_4.peg